One subsystem of AGORA2 Lactobacillus reuteri I49, a genome-scale metabolic model of Lactobacillus reuteri I49, version 2.01: 47 reactions and 22 genes.
Reactions are grouped by the subsystem they have in other AGORA2 strains.

1. CDP-glycerol polyglycerophosphate glycerophosphotransferase
   N-Acetyl-beta-D-mannosaminyl-1,4-N-acetyl-D- glucosaminyldiphosphoundecaprenol + 45 CDPglycerol ⇌ 45 CMP + 45 H+ + Prenol-45n teichoic acid  (cytoplasm)
   MetaNetX MNXR28650

2. D-alanine-polyphosphoribitol ligase
   45 D-alanine + 45 ATP + Prenol-45n teichoic acid → 45 AMP + 45 H2O + 45 Diphosphate + Prenol-45n teichoic acid-alanine substituted  (cytoplasm)
   Genes: Lactobacillus_reuteri_I49__.RAST.CDS.1862 and Lactobacillus_reuteri_I49__.RAST.CDS.1861 and Lactobacillus_reuteri_I49__.RAST.CDS.1859 and Lactobacillus_reuteri_I49__.RAST.CDS.1860
   MetaNetX MNXR28649

3. Teichoic acid D-alanine substituted export
   Peptidoglycan polymer (n-1 subunits) + Prenol-45n teichoic acid-alanine substituted ⇌ glycerol teichoic acid (n=45), linked, D-ala substituted + Undecaprenyl phosphate  (cytoplasm)
   MetaNetX MNXR28654

4. UDP-N-acetylglucosamine:undecaprenylphosphate N-acetylglucosamine -1-phosphate transferase, EC 2.7.8.33
   UDP-N-acetyl-alpha-D-glucosamine(2-) + Undecaprenyl phosphate → UMP + Undecaprenyl diphospho N-acetyl-glucosamine  (cytoplasm)
   MetaNetX MNXR81467

5. Minor teichoic acid synthesis (n=30)
   H2O + 30 UDP-N-acetyl-D-galactosamine(2-) + 30 UDPglucose ⇌ minor teichoic acid (acetylgalactosamine glucose phosphate, n=30) + 30 UDP + 30 UMP  (cytoplasm)
   MetaNetX MNXR84311

6. phospho-N-acetylmuramoyl-pentapeptide-transferase (gamma-glutamate), EC 2.7.8.13
   UDP-N-acetylmuramoyl-L-alanyl-gamma-D-glutamyl-L-lysyl-D-alanyl-D-alanine + Undecaprenyl phosphate → Undecaprenyl-diphospho-N-acetylmuramoyl-L-alanyl-gamma-D-glutamyl-L-lysyl-D-alanyl-D-alanine + UMP  (cytoplasm)
   Genes: Lactobacillus_reuteri_I49__.RAST.CDS.310
   MetaNetX MNXR55822

7. UDP-N-acetylglucosamine-N-acetylmuramyl-(pentapeptide)pyrophosphoryl-undecaprenol N-acetylglucosamine transferase, EC 2.4.1.227
   Undecaprenyl-diphospho-N-acetylmuramoyl-L-alanyl-gamma-D-glutamyl-L-lysyl-D-alanyl-D-alanine + UDP-N-acetyl-alpha-D-glucosamine(2-) → H+ + Undecaprenyl-diphospho-N-acetylmuramoyl-(N-acetylglucosamine)-L-alanyl-gamma-D-glutamyl-L-lysyl-D-alanyl-D-alanine + UDP  (cytoplasm)
   Genes: Lactobacillus_reuteri_I49__.RAST.CDS.312
   MetaNetX MNXR55984

8. glutamine synthetase (uaaGgla), EC 6.3.1.2
   ATP + Ammonium + Undecaprenyl-diphospho-N-acetylmuramoyl-(N-acetylglucosamine)-L-alanyl-gamma-D-glutamyl-L-lysyl-D-alanyl-D-alanine → ADP + H+ + phosphate + Undecaprenyl-diphospho-N-acetylmuramoyl-(N-acetylglucosamine)-L-alanyl-D-isoglutaminyl-L-lysyl-D-alanyl-D-alanine  (cytoplasm)
   Genes: Lactobacillus_reuteri_I49__.RAST.CDS.856
   MetaNetX MNXR83020

9. phospho-N-acetylmuramoyl-pentapeptide-transferase (meso-2,6-diaminopimelate), EC 2.7.8.13
   Undecaprenyl phosphate + UDP-N-acetylmuramoyl-L-alanyl-D-glutamyl-meso-2,6-diaminopimeloyl-D-alanyl-D-alanine → Undecaprenyl-diphospho-N-acetylmuramoyl-L-alanyl-D-glutamyl-meso-2,6-diaminopimeloyl-D-alanyl-D-alanine + UMP  (cytoplasm)
   Genes: Lactobacillus_reuteri_I49__.RAST.CDS.310
   MetaNetX MNXR4101

10. UDP-N-acetylglucosamine-N-acetylmuramyl-(pentapeptide)pyrophosphoryl-undecaprenol N-acetylglucosamine transferase, EC 2.4.1.227
   UDP-N-acetyl-alpha-D-glucosamine(2-) + Undecaprenyl-diphospho-N-acetylmuramoyl-L-alanyl-D-glutamyl-meso-2,6-diaminopimeloyl-D-alanyl-D-alanine → H+ + Undecaprenyl-diphospho-N-acetylmuramoyl-(N-acetylglucosamine)-L-ala-D-glu-meso-2,6-diaminopimeloyl-D-ala-D-ala + UDP  (cytoplasm)
   Genes: Lactobacillus_reuteri_I49__.RAST.CDS.312
   MetaNetX MNXR55985

11. glutamine synthetase (uaagmda), EC 6.3.1.2
   ATP + Ammonium + Undecaprenyl-diphospho-N-acetylmuramoyl-(N-acetylglucosamine)-L-ala-D-glu-meso-2,6-diaminopimeloyl-D-ala-D-ala → ADP + H+ + phosphate + Undecaprenyl-diphospho-N-acetylmuramoyl-(N-acetylglucosamine)-L-alanyl-D-glutaminyl-meso-2,6-diaminopimeloyl-D-alanyl-D-alanine  (cytoplasm)
   Genes: Lactobacillus_reuteri_I49__.RAST.CDS.856
   MetaNetX MNXR83021

12. Peptidoglycan subunit synthesis
   Peptidoglycan polymer (n-1 subunits) + H+ + Undecaprenyl-diphospho-N-acetylmuramoyl-(N-acetylglucosamine)-L-ala-D-glu-meso-2,6-diaminopimeloyl-D-ala-D-ala → Peptidoglycan polymer (n subunits) + CO2 + Undecaprenyl diphosphate  (cytoplasm)
   Genes: Lactobacillus_reuteri_I49__.RAST.CDS.560 or Lactobacillus_reuteri_I49__.RAST.CDS.919
   MetaNetX MNXR67415

13. undecaprenyl-diphosphatase, EC 3.6.1.27
   H2O + Undecaprenyl diphosphate → H+ + phosphate + Undecaprenyl phosphate  (cytoplasm)
   MetaNetX MNXR55989

14. Teichoic acid glucose substituted export
   Peptidoglycan polymer (n-1 subunits) + Prenol-45n teichoic acid-glucose substituted ⇌ glycerol teichoic acid (n=45), linked, glucose substituted + Undecaprenyl phosphate  (cytoplasm)
   MetaNetX MNXR28653

15. Teichoic acid unsubstituted export
   Peptidoglycan polymer (n-1 subunits) + Prenol-45n teichoic acid ⇌ glycerol teichoic acid (n=45), linked, unsubstituted + Undecaprenyl phosphate  (cytoplasm)
   MetaNetX MNXR28652

16. Polyglycerol-phosphate alpha-glucosyltransferase
   Prenol-45n teichoic acid + 45 UDPglucose ⇌ 45 H+ + Prenol-45n teichoic acid-glucose substituted + 45 UDP  (cytoplasm)
   Genes: Lactobacillus_reuteri_I49__.RAST.CDS.1699 or Lactobacillus_reuteri_I49__.RAST.CDS.1698
   MetaNetX MNXR80491

17. glucosamine-1-phosphate N-acetyltransferase, EC 2.3.1.157
   Acetyl-CoA + D-Glucosamine 1-phosphate → N-Acetyl-D-glucosamine 1-phosphate + CoA + H+  (cytoplasm)
   Genes: Lactobacillus_reuteri_I49__.RAST.CDS.1833 and Lactobacillus_reuteri_I49__.RAST.CDS.1833
   MetaNetX MNXR2417

18. glutamine synthetase (uaaAgld), EC 6.3.1.2
   ATP + Ammonium + Undecaprenyl-diphospho-N-acetylmuramoyl-(N-acetylglucosamine)-L-alanyl-D-glutamyl-L-lysyl-D-alanyl-D-alanine → ADP + H+ + phosphate + Undecaprenyl-diphospho-N-acetylmuramoyl-(N-acetylglucosamine)-L-alanyl-D-glutaminyl-L-lysyl-D-alanyl-D-alanine  (cytoplasm)
   Genes: Lactobacillus_reuteri_I49__.RAST.CDS.856
   MetaNetX MNXR83019

19. Hexadecanoyl(palmitoyl)-glycerol-3-phosphate O-acyltransferase
   Glycerol 3-phosphate + fa6coa,Iso-C16:0 CoA Isohexadecanoyl-CoA ⇌ 1-hexadecanoyl-sn-glycerol 3-phosphate + CoA  (cytoplasm)
   Genes: Lactobacillus_reuteri_I49__.RAST.CDS.807 and Lactobacillus_reuteri_I49__.RAST.CDS.487
   MetaNetX MNXR80496

20. phosphoglucosamine mutase, EC 5.4.2.10
   D-Glucosamine 1-phosphate ⇌ D-Glucosamine 6-phosphate  (cytoplasm)
   Genes: Lactobacillus_reuteri_I49__.RAST.CDS.77 or Lactobacillus_reuteri_I49__.RAST.CDS.113
   MetaNetX MNXR4183

21. Stearoyl-glycerol-3-phosphate O-acyltransferase
   Glycerol 3-phosphate + Stearoyl-CoA (n-C18:0CoA) → 1-octadecanoyl-sn-glycerol 3-phosphate + CoA  (cytoplasm)
   Genes: Lactobacillus_reuteri_I49__.RAST.CDS.487 and Lactobacillus_reuteri_I49__.RAST.CDS.807
   MetaNetX MNXR92341

22. Tetradecanoyl-CoA(myristoyl)-glycerol-3-phosphate O-acyltransferase
   Glycerol 3-phosphate + Tetradecanoyl-CoA (n-C14:0CoA) ⇌ 1-tetradecanoyl-sn-glycerol 3-phosphate + CoA  (cytoplasm)
   Genes: Lactobacillus_reuteri_I49__.RAST.CDS.487 and Lactobacillus_reuteri_I49__.RAST.CDS.807
   MetaNetX MNXR28660

23. DTDP-4-Dehydrorhamnose 3, 5-Epimerase, EC 5.1.3.13
   dTDP-4-dehydro-6-deoxy-alpha-D-glucose(2-) → dTDP-4-dehydro-6-deoxy-L-mannose(2-)  (cytoplasm)
   Genes: Lactobacillus_reuteri_I49__.RAST.CDS.1008 or Lactobacillus_reuteri_I49__.RAST.CDS.739
   MetaNetX MNXR74752

24. Myristoyl-lipoteichoic acid synthesis n=24 linked glucose substituted
   Myristoyllipoteichoic acid (n=24), linked, unsubstituted + 24 UDPglucose ⇌ 24 H+ + Myristoyllipoteichoic acid (n=24), linked, glucose substituted + 24 UDP  (cytoplasm)
   Genes: Lactobacillus_reuteri_I49__.RAST.CDS.1699 or Lactobacillus_reuteri_I49__.RAST.CDS.1698
   MetaNetX MNXR80535

25. Palmitoyl-lipoteichoic acid synthesis n=24 linked glucose substituted
   Palmitoyllipoteichoic acid (n=24), linked, unsubstituted + 24 UDPglucose ⇌ 24 H+ + Palmitoyllipoteichoic acid (n=24), linked, glucose substituted + 24 UDP  (cytoplasm)
   Genes: Lactobacillus_reuteri_I49__.RAST.CDS.1698 or Lactobacillus_reuteri_I49__.RAST.CDS.1699
   MetaNetX MNXR80534

26. Stearoyl-lipoteichoic acsd synthesis n=24 linked glucose substituted
   Stearoyllipoteichoic acid (n=24), linked, unsubstituted + 24 UDPglucose ⇌ 24 H+ + Stearoyllipoteichoic acid (n=24), linked, glucose substituted + 24 UDP  (cytoplasm)
   Genes: Lactobacillus_reuteri_I49__.RAST.CDS.1699 or Lactobacillus_reuteri_I49__.RAST.CDS.1698
   MetaNetX MNXR80536

27. Anteisopentadecanoyl-lipoteichoic acid synthesis n=24 linked glucose substituted
   Anteisopentadecanoyllipoteichoic acid (n=24), linked, unsubstituted + 24 UDPglucose ⇌ Anteisopentadecanoyllipoteichoic acid (n=24), linked, glucose substituted + 24 H+ + 24 UDP  (cytoplasm)
   Genes: Lactobacillus_reuteri_I49__.RAST.CDS.1699 or Lactobacillus_reuteri_I49__.RAST.CDS.1698
   MetaNetX MNXR80541

28. Anteisoheptadecanoyl-lipoteichoic acid synthesis n=24 linked glucose substituted
   Anteisoheptadecanoyllipoteichoic acid (n=24), linked, unsubstituted + 24 UDPglucose ⇌ Anteisoheptadecanoyllipoteichoic acid (n=24), linked, glucose substituted + 24 H+ + 24 UDP  (cytoplasm)
   Genes: Lactobacillus_reuteri_I49__.RAST.CDS.1699 or Lactobacillus_reuteri_I49__.RAST.CDS.1698
   MetaNetX MNXR80538

29. Isotetradecanoyl-lipoteichoic acid synthesis n=24 linked glucose substituted
   Isotetradecanoyllipoteichoic acid (n=24), linked, unsubstituted + 24 UDPglucose ⇌ 24 H+ + Isotetradecanoyllipoteichoic acid (n=24), linked, glucose substituted + 24 UDP  (cytoplasm)
   Genes: Lactobacillus_reuteri_I49__.RAST.CDS.1699 or Lactobacillus_reuteri_I49__.RAST.CDS.1698
   MetaNetX MNXR80539

30. Isopentadecanoyl-lipoteichoic acid synthesis n=24 linked glucose substituted
   Isopentadecanoyllipoteichoic acid (n=24), linked, unsubstituted + 24 UDPglucose ⇌ 24 H+ + Isopentadecanoyllipoteichoic acid (n=24), linked, glucose substituted + 24 UDP  (cytoplasm)
   Genes: Lactobacillus_reuteri_I49__.RAST.CDS.1698 or Lactobacillus_reuteri_I49__.RAST.CDS.1699
   MetaNetX MNXR80540

31. Isohexadecanoyl-lipoteichoic acid synthesis n=24 linked glucose substituted
   Isohexadecanoyllipoteichoic acid (n=24), linked, unsubstituted + 24 UDPglucose ⇌ 24 H+ + Isohexadecanoyllipoteichoic acid (n=24), linked, glucose substituted + 24 UDP  (cytoplasm)
   Genes: Lactobacillus_reuteri_I49__.RAST.CDS.1698 or Lactobacillus_reuteri_I49__.RAST.CDS.1699
   MetaNetX MNXR80542

32. Isoheptadecanoyl-lipoteichoic acid synthesis n=24 linked glucose substituted
   Isoheptadecanoyllipoteichoic acid (n=24), linked, unsubstituted + 24 UDPglucose ⇌ 24 H+ + Isoheptadecanoyllipoteichoic acid (n=24), linked, glucose substituted + 24 UDP  (cytoplasm)
   Genes: Lactobacillus_reuteri_I49__.RAST.CDS.1698 or Lactobacillus_reuteri_I49__.RAST.CDS.1699
   MetaNetX MNXR80537

33. Myristoyl-lipoteichoic acid synthesis n=24 unlinked D-alanine substituted
   24 D-alanine + 24 ATP + Myristoyllipoteichoic acid (n=24), linked, unsubstituted → 24 AMP + 24 H2O + Myristoyllipoteichoic acid (n=24), linked, D-alanine substituted + 24 Diphosphate  (cytoplasm)
   Genes: Lactobacillus_reuteri_I49__.RAST.CDS.1859
   MetaNetX MNXR94336

34. Palmitoyl-lipoteichoic acid synthesis n=24 unlinked D-alanine substituted
   24 D-alanine + 24 ATP + Palmitoyllipoteichoic acid (n=24), linked, unsubstituted → 24 AMP + 24 H2O + Palmitoyllipoteichoic acid (n=24), linked, D-alanine substituted + 24 Diphosphate  (cytoplasm)
   Genes: Lactobacillus_reuteri_I49__.RAST.CDS.1859
   MetaNetX MNXR28773

35. Stearoyl-lipoteichoic acid synthesis n=24 unlinked D-alanine substituted
   24 D-alanine + 24 ATP + Stearoyllipoteichoic acid (n=24), linked, unsubstituted → 24 AMP + 24 H2O + 24 Diphosphate + Stearoyllipoteichoic acid (n=24), linked, D-alanine substituted  (cytoplasm)
   Genes: Lactobacillus_reuteri_I49__.RAST.CDS.1859
   MetaNetX MNXR28775

36. Anteisopentadecanoyl-lipoteichoic acid synthesis n=24 unlinked D-alanine substituted
   Anteisopentadecanoyllipoteichoic acid (n=24), linked, unsubstituted + 24 D-alanine + 24 ATP → Anteisopentadecanoyllipoteichoic acid (n=24), linked, D-alanine substituted + 24 AMP + 24 H2O + 24 Diphosphate  (cytoplasm)
   Genes: Lactobacillus_reuteri_I49__.RAST.CDS.1859
   MetaNetX MNXR80543

37. Anteisoheptadecanoyl-lipoteichoic acid synthesis n=24 unlinked D-alanine substituted
   Anteisoheptadecanoyllipoteichoic acid (n=24), linked, unsubstituted + 24 D-alanine + 24 ATP → Anteisoheptadecanoyllipoteichoic acid (n=24), linked, D-alanine substituted + 24 AMP + 24 H2O + 24 Diphosphate  (cytoplasm)
   Genes: Lactobacillus_reuteri_I49__.RAST.CDS.1859
   MetaNetX MNXR28777

38. Isotetradecanoyl-lipoteichoic acid synthesis n=24 unlinked D-alanine substituted
   24 D-alanine + 24 ATP + Isotetradecanoyllipoteichoic acid (n=24), linked, unsubstituted → 24 AMP + 24 H2O + Isotetradecanoyllipoteichoic acid (n=24), linked, D-alanine substituted + 24 Diphosphate  (cytoplasm)
   Genes: Lactobacillus_reuteri_I49__.RAST.CDS.1859
   MetaNetX MNXR28778

39. Isopentadecanoyl-lipoteichoic acid synthesis n=24 unlinked D-alanine substituted
   24 D-alanine + 24 ATP + Isopentadecanoyllipoteichoic acid (n=24), linked, unsubstituted → 24 AMP + 24 H2O + Isopentadecanoyllipoteichoic acid (n=24), linked, D-alanine substituted + 24 Diphosphate  (cytoplasm)
   Genes: Lactobacillus_reuteri_I49__.RAST.CDS.1859
   MetaNetX MNXR28779

40. Isohexadecanoyl-lipoteichoic acid synthesis n=24 unlinked D-alanine substituted
   24 D-alanine + 24 ATP + Isohexadecanoyllipoteichoic acid (n=24), linked, unsubstituted → 24 AMP + 24 H2O + Isohexadecanoyllipoteichoic acid (n=24), linked, D-alanine substituted + 24 Diphosphate  (cytoplasm)
   Genes: Lactobacillus_reuteri_I49__.RAST.CDS.1859
   MetaNetX MNXR28781

41. Isoheptadecanoyl-lipoteichoic acid synthesis n=24 unlinked D-alanine substituted
   24 D-alanine + 24 ATP + Isoheptadecanoyllipoteichoic acid (n=24), linked, unsubstituted → 24 AMP + 24 H2O + Isoheptadecanoyllipoteichoic acid (n=24), linked, D-alanine substituted + 24 Diphosphate  (cytoplasm)
   Genes: Lactobacillus_reuteri_I49__.RAST.CDS.1859
   MetaNetX MNXR28776

42. UDP-N-acetylenolpyruvoylglucosamine reductase, EC 1.1.1.158
   H+ + NADPH + UDP-N-acetyl-3-O-(1-carboxyvinyl)-D-glucosamine → NADP+ + UDP-N-acetylmuramate  (cytoplasm)
   Genes: Lactobacillus_reuteri_I49__.RAST.CDS.107
   MetaNetX MNXR55988

43. UDP-N-acetylmuramoyl-L-alanine synthetase, EC 6.3.2.8
   L-alanine + ATP + UDP-N-acetylmuramate → ADP + H+ + phosphate + UDP-N-acetylmuramoyl-L-alanine  (cytoplasm)
   Genes: Lactobacillus_reuteri_I49__.RAST.CDS.904
   MetaNetX MNXR55986

44. UDP-N-acetylmuramoyl-L-alanyl-D-glutamate synthetase, EC 6.3.2.9
   ATP + D-Glutamate + UDP-N-acetylmuramoyl-L-alanine → ADP + H+ + phosphate + UDP-N-acetylmuramoyl-L-alanyl-D-glutamate  (cytoplasm)
   Genes: Lactobacillus_reuteri_I49__.RAST.CDS.311
   MetaNetX MNXR5205

45. UDP-N-acetylmuramoyl-L-alanyl-D-glutamyl-meso-2,6-diaminopimelate synthetase, EC 6.3.2.13
   meso-2,6-Diaminoheptanedioate + ATP + UDP-N-acetylmuramoyl-L-alanyl-D-glutamate → ADP + H+ + phosphate + UDP-N-acetylmuramoyl-L-alanyl-D-gamma-glutamyl-meso-2,6-diaminopimelate  (cytoplasm)
   MetaNetX MNXR5186

46. UDP-N-acetylmuramoyl-L-alanyl-D-glutamyl-meso-2,6-diaminopimeloyl-D-alanyl-D-alanine synthetase, EC 6.3.2.15
   D-Alanyl-D-alanine + ATP + UDP-N-acetylmuramoyl-L-alanyl-D-gamma-glutamyl-meso-2,6-diaminopimelate → ADP + H+ + phosphate + UDP-N-acetylmuramoyl-L-alanyl-D-glutamyl-meso-2,6-diaminopimeloyl-D-alanyl-D-alanine  (cytoplasm)
   MetaNetX MNXR5251

47. Undecaprenyl diphosphate synthase, EC 2.5.1.31
   Farnesyl diphosphate + 8 Isopentenyl diphosphate → 8 Diphosphate + Undecaprenyl diphosphate  (cytoplasm)
   Genes: Lactobacillus_reuteri_I49__.RAST.CDS.402
   MetaNetX MNXR55990

Genes: Lactobacillus_reuteri_I49__.RAST.CDS.1862, Lactobacillus_reuteri_I49__.RAST.CDS.1861, Lactobacillus_reuteri_I49__.RAST.CDS.1859, Lactobacillus_reuteri_I49__.RAST.CDS.1860, Lactobacillus_reuteri_I49__.RAST.CDS.1833, Lactobacillus_reuteri_I49__.RAST.CDS.856, Lactobacillus_reuteri_I49__.RAST.CDS.807, Lactobacillus_reuteri_I49__.RAST.CDS.487, Lactobacillus_reuteri_I49__.RAST.CDS.310, Lactobacillus_reuteri_I49__.RAST.CDS.560, Lactobacillus_reuteri_I49__.RAST.CDS.919, Lactobacillus_reuteri_I49__.RAST.CDS.77, Lactobacillus_reuteri_I49__.RAST.CDS.113, Lactobacillus_reuteri_I49__.RAST.CDS.1699, Lactobacillus_reuteri_I49__.RAST.CDS.1698, Lactobacillus_reuteri_I49__.RAST.CDS.1008, Lactobacillus_reuteri_I49__.RAST.CDS.739, Lactobacillus_reuteri_I49__.RAST.CDS.312, Lactobacillus_reuteri_I49__.RAST.CDS.311, Lactobacillus_reuteri_I49__.RAST.CDS.904, Lactobacillus_reuteri_I49__.RAST.CDS.107, Lactobacillus_reuteri_I49__.RAST.CDS.402

Subsystem: Cell wall biosynthesis